Lactobacillus delbrueckii subsp. bulgaricus strain Vib44 (Tjmoutinho/Lactobacillus): Terpenoid backbone biosynthesis
Organism: Lactobacillus delbrueckii subsp. bulgaricus
9 reactions and 8 genes.
The model file names no subsystems; reactions are grouped by the subsystem or pathway that their identifiers have in BiGG, VMH, KEGG or MetaCyc, so a group may be only a fragment of its pathway.

1. ATP:(R)-mevalonate 5-phosphotransferase (rxn01607_c), EC 2.7.1.36
   ATP + Mevalonic acid ⇌ ADP + H+ + 5-phosphomevalonate  (cytosol)
   Genes: 1585_._11_._peg_._1434 or 1585_._11_._peg_._4

2. ATP:(R)-5-phosphomevalonate phosphotransferase (rxn02322_c), EC 2.7.4.2
   ATP + H+ + 5-phosphomevalonate ⇌ ADP + 5-diphosphomevalonate  (cytosol)
   Genes: 1585_._11_._peg_._1432

3. ATP:(R)-5-diphosphomevalonate carboxy-lyase (adding ATP; isopentenyl-diphosphate-forming) (rxn00829_c), EC 4.1.1.33
   ATP + 5-diphosphomevalonate → ADP + Phosphate + CO2 + Isopentenyldiphosphate  (cytosol)
   Genes: 1585_._11_._peg_._1433

4. Isopentenyl-diphosphate delta3-delta2-isomerase (rxn00830_c), EC 5.3.3.2
   Isopentenyldiphosphate ⇌ DMAPP  (cytosol)
   Genes: 1585_._11_._peg_._1431

5. Dimethylallyl-diphosphate:isopentenyl-diphosphate (rxn01213_c), EC 2.5.1.1
   Isopentenyldiphosphate + DMAPP → PPi + H+ + Geranyldiphosphate  (cytosol)
   Genes: 1585_._11_._peg_._1052

6. Geranyl-diphosphate:isopentenyl-diphosphate geranyltrans-transferase (rxn01466_c), EC 2.5.1.10
   Isopentenyldiphosphate + Geranyldiphosphate → PPi + H+ + Farnesyldiphosphate  (cytosol)
   Genes: 1585_._11_._peg_._1052 or 1585_._11_._peg_._1052

7. Undecaprenyl diphosphate synthase (rxn09345_c), EC 2.5.1.31
   8 Isopentenyldiphosphate + Farnesyldiphosphate ⇌ 8 PPi + 8 H+ + Bactoprenyl diphosphate  (cytosol)
   Genes: 1585_._11_._peg_._979

8. (2E,6E)-farnesyl-diphosphate:isopentenyl-diphosphate farnesyltranstransferase (adding 3 isopentenyl units) (rxn13477_c), EC 2.5.1.83
   3 Isopentenyldiphosphate + Farnesyldiphosphate → 3 PPi + 3 H+ + all-trans-Hexaprenyl diphosphate  (cytosol)

9. (R)-Mevalonate:NAD+ oxidoreductase (CoA-acetylating) (rxn01500_c), EC 1.1.1.88
   2 NAD + CoA + Mevalonic acid ⇌ 2 NADH + 2 H+ + HMG-CoA  (cytosol)
   Genes: 1585_._11_._peg_._1340